One subsystem of Lactobacillus sp. HMSC25A02 (Tjmoutinho/Lactobacillus), a genome-scale metabolic model of Lactobacillus sp. HMSC25A02: 11 reactions and 20 genes.
The model file names no subsystems; reactions are grouped by the subsystem or pathway that their identifiers have in BiGG, VMH, KEGG or MetaCyc, so a group may be only a fragment of its pathway.

reaction | equation | compartment | EC | gene rule | PMID
(R)-Lactate:ferricytochrome-c 2-oxidoreductase | 2 Cytochrome c3+ + D-Lactate ⇌ Pyruvate + 2 H+ + 2 Cytochrome c2+ | cytosol | 1.1.2.4 | 1581063_._3_._peg_._1911 or 1581063_._3_._peg_._534 | -
Pyruvate:oxygen 2-oxidoreductase (phosphorylating) | O2 + Phosphate + Pyruvate + H+ → CO2 + H2O2 + Acetylphosphate | cytosol | 1.2.3.3 | 1581063_._3_._peg_._1897 or 1581063_._3_._peg_._2635 | -
(R)-Lactate:NAD+ oxidoreductase | NAD + D-Lactate ⇌ NADH + Pyruvate + H+ | cytosol | 1.1.1.28 | (1581063_._3_._peg_._1911 or 1581063_._3_._peg_._534) or (1581063_._3_._peg_._1911 or 1581063_._3_._peg_._534) | -
(S)-Lactate:ferricytochrome-c 2-oxidoreductase | 2 Cytochrome c3+ + L-Lactate ⇌ Pyruvate + 2 H+ + 2 Cytochrome c2+ | cytosol | 1.1.2.3 | 1581063_._3_._peg_._1140 or 1581063_._3_._peg_._298 or 1581063_._3_._peg_._917 or 1581063_._3_._peg_._975 | -
ATP:pyruvate,phosphate phosphotransferase | ATP + Phosphate + Pyruvate ⇌ PPi + AMP + Phosphoenolpyruvate + 2 H+ | cytosol | 2.7.9.1 | 1581063_._3_._peg_._1042 | -
Acetyl-CoA:formate C-acetyltransferase | Acetyl-CoA + Formate ⇌ CoA + Pyruvate | cytosol | 2.3.1.54 | 1581063_._3_._peg_._2185 or 1581063_._3_._peg_._2187 | -
oxaloacetate carboxy-lyase (pyruvate-forming) | Oxaloacetate + H+ → CO2 + Pyruvate | cytosol | 1.1.1.38, 1.1.1.40, 4.1.1.112 | 1581063_._3_._peg_._2998 or 1581063_._3_._peg_._2990 or 1581063_._3_._peg_._2991 or 1581063_._3_._peg_._2273 | -
(S)-lactaldehyde:NAD+ oxidoreductase | H2O + NAD + L-Lactaldehyde ⇌ NADH + 2 H+ + L-Lactate | cytosol | 1.2.1.-, 1.2.1.21, 1.2.1.22 | 1581063_._3_._peg_._213 | -
(S)-lactate acetaldehyde-lyase (formate-forming) | L-Lactate ⇌ Formate + Acetaldehyde | cytosol | 4.1.2.36 | 1581063_._3_._peg_._2485 or 1581063_._3_._peg_._358 | -
(S)-malate:NAD+ oxidoreductase (decarboxylating) | NAD + L-Malate → NADH + CO2 + Pyruvate | cytosol | 1.1.1.38, 1.1.1.39 | 1581063_._3_._peg_._105 | -
(S)-Malate:NADP+ oxidoreductase(oxaloacetate-decarboxylating) | NADP + L-Malate → NADPH + CO2 + Pyruvate | cytosol | 1.1.1.40 | 1581063_._3_._peg_._1668 | -

Genes: 1581063_._3_._peg_._1897, 1581063_._3_._peg_._2635, 1581063_._3_._peg_._1911, 1581063_._3_._peg_._534, 1581063_._3_._peg_._2998, 1581063_._3_._peg_._2990, 1581063_._3_._peg_._2991, 1581063_._3_._peg_._2273, 1581063_._3_._peg_._1140, 1581063_._3_._peg_._298, 1581063_._3_._peg_._917, 1581063_._3_._peg_._975, 1581063_._3_._peg_._213, 1581063_._3_._peg_._1042, 1581063_._3_._peg_._105, 1581063_._3_._peg_._1668, 1581063_._3_._peg_._2485, 1581063_._3_._peg_._358, 1581063_._3_._peg_._2185, 1581063_._3_._peg_._2187

Subsystem: Pyruvate metabolism